Peptide metabolism in Actinomyces meyeri DSM 20733
Subsystem of AGORA2 Actinomyces meyeri DSM 20733, a genome-scale metabolic model of Actinomyces meyeri DSM 20733, version 2.01. It holds 18 reactions and 5 genes.

reaction | equation | compartment | EC | gene rule | PMID
Hydrolysis of L-alanyl-L-aspartate | L-alanyl-L-aspartate + H2O <-> L-alanine + L-aspartate | cytosol | 3.4.11.23 | (BLT68_RS02245 or BLT68_RS05925) or BLT68_RS02460 or (BLT68_RS01010 or BLT68_RS01755) | -
Hydrolysis of L-alanyl-L-glutamine | L-alanyl-L-glutamine + H2O <-> L-alanine + L-glutamine | cytosol | 3.4.11.23 | (BLT68_RS05925 or BLT68_RS02245) or BLT68_RS02460 or (BLT68_RS01755 or BLT68_RS01010) | -
Hydrolysis of L-alanyl-L-glutamate | L-alanyl-L-glutamate + H2O <-> L-alanine + L-glutamate | cytosol | 3.4.11.23 | (BLT68_RS02245 or BLT68_RS05925) or BLT68_RS02460 or (BLT68_RS01755 or BLT68_RS01010) | -
Hydrolysis of L-alanylglycine | L-alanylglycine + H2O <-> L-alanine + Glycine | cytosol | 3.4.11.23 | (BLT68_RS02245 or BLT68_RS05925) or BLT68_RS02460 or (BLT68_RS01010 or BLT68_RS01755) | -
Hydrolysis of L-alanyl-L-histidine | L-alanyl-L-histidine + H2O <-> L-alanine + L-histidine | cytosol | 3.4.11.23 | (BLT68_RS02245 or BLT68_RS05925) or BLT68_RS02460 or (BLT68_RS01755 or BLT68_RS01010) | -
Hydrolysis of L-alanyl-L-leucine | L-alanyl-L-leucine + H2O <-> L-alanine + L-leucine | cytosol | 3.4.11.23 | (BLT68_RS02245 or BLT68_RS05925) or BLT68_RS02460 or (BLT68_RS01755 or BLT68_RS01010) | -
Hydrolysis of L-alanyl-L-threonine | L-alanyl-L-threonine + H2O <-> L-alanine + L-threonine | cytosol | 3.4.11.23 | (BLT68_RS05925 or BLT68_RS02245) or BLT68_RS02460 or (BLT68_RS01755 or BLT68_RS01010) | -
Hydrolysis of L-methionyl-L-alanine | H2O + L-methionyl-L-alanine <-> L-alanine + L-methionine | cytosol | 3.4.11.23 | (BLT68_RS02245 or BLT68_RS05925) or BLT68_RS02460 or (BLT68_RS01010 or BLT68_RS01755) | -
Hydrolysis of Glycyl-L-methionine | Glycyl-L-methionine + H2O <-> Glycine + L-methionine | cytosol | 3.4.11.23 | (BLT68_RS02245 or BLT68_RS05925) or BLT68_RS02460 or (BLT68_RS01755 or BLT68_RS01010) | -
Hydrolysis of Glycyl-L-asparagine | Glycyl-L-asparagine + H2O <-> L-asparagine + Glycine | cytosol | 3.4.11.23 | (BLT68_RS05925 or BLT68_RS02245) or BLT68_RS02460 or (BLT68_RS01010 or BLT68_RS01755) | -
Hydrolysis of Glycyl-L-aspartate | Glycyl-L-aspartate + H2O <-> L-aspartate + Glycine | cytosol | 3.4.11.23 | (BLT68_RS05925 or BLT68_RS02245) or BLT68_RS02460 or (BLT68_RS01010 or BLT68_RS01755) | -
Hydrolysis of Glycyl-L-glutamine | Glycyl-L-glutamine + H2O <-> L-glutamine + Glycine | cytosol | 3.4.11.23 | (BLT68_RS02245 or BLT68_RS05925) or BLT68_RS02460 or (BLT68_RS01755 or BLT68_RS01010) | -
Hydrolysis of Glycyl-L-glutamate | Glycyl-L-glutamate + H2O <-> L-glutamate + Glycine | cytosol | 3.4.11.23 | (BLT68_RS05925 or BLT68_RS02245) or BLT68_RS02460 or (BLT68_RS01010 or BLT68_RS01755) | -
Hydrolysis of Glycylleucine | Glycylleucine + H2O <-> Glycine + L-leucine | cytosol | 3.4.11.2 | (BLT68_RS05925 or BLT68_RS02245) or BLT68_RS02460 or (BLT68_RS01755 or BLT68_RS01010) | -
Hydrolysis of Glycylphenylalanine | Glycylphenylalanine + H2O <-> Glycine + L-phenylalanine | cytosol | 3.4.11.2 | (BLT68_RS05925 or BLT68_RS02245) or BLT68_RS02460 or (BLT68_RS01755 or BLT68_RS01010) | -
Hydrolysis of Prolylglycine | Glycylproline + H2O <-> Glycine + L-proline | cytosol | 3.4.13.18 | (BLT68_RS05925 or BLT68_RS02245) or BLT68_RS02460 or (BLT68_RS01755 or BLT68_RS01010) | -
Hydrolysis of Glycyl-L-tyrosine | Glycyl-L-tyrosine + H2O <-> Glycine + L-tyrosine | cytosol | 3.4.11.23 | (BLT68_RS02245 or BLT68_RS05925) or BLT68_RS02460 or (BLT68_RS01755 or BLT68_RS01010) | -
Gly-Cys aminopeptidase | Gly-Cys + H2O -> L-cysteine + Glycine | cytosol | - | (BLT68_RS05925 or BLT68_RS02245) or BLT68_RS02460 or (BLT68_RS01010 or BLT68_RS01755) | -

Genes: BLT68_RS02245, BLT68_RS05925, BLT68_RS02460, BLT68_RS01010, BLT68_RS01755